EMBL GEMs Corynebacterium mastitidis DSM 44356, a genome-scale metabolic model of Corynebacterium mastitidis DSM 44356: subsystems with one or two reactions
The model file names no subsystems; reactions are grouped by the subsystem or pathway that their identifiers have in BiGG, VMH, KEGG or MetaCyc, so a group may be only a fragment of its pathway.

1. 3-oxoadipate CoA-transferase, EC 2.8.3.6
   Succinyl-CoA + 3-Oxoadipate → 3-Oxoadipyl-CoA + Succinate  (cytosol)
Subsystem: Aromatic Compounds Degradation, B Ketoadipate pathway

1. 3-oxoadipyl-CoA thiolase, EC 2.3.1.174
   Coenzyme A + 3-Oxoadipyl-CoA → Acetyl-CoA + Succinyl-CoA  (cytosol)
   Genes: B140_RS0102095
Subsystem: Benzoate degradation

1. Phosphoacetylglucosamine mutase, EC 5.4.2.3
   N-Acetyl-D-glucosamine 6-phosphate ⇌ N-Acetyl-D-glucosamine 1-phosphate  (cytosol)
   Genes: glmM
Subsystem: Aminosugars metabolism

1. Acetolactate decarboxylase, EC 4.1.1.5
   (S)-2-Acetolactate + H+ → CO2 + R Acetoin  (cytosol)
   Genes: budA
Subsystem: Carbohydrate Metabolism

1. Acyl CoA dehydrogenase  2 methylbutnoyl CoA, EC 1.3.99.2
   O2 + 2 2-Methylbutanoyl-CoA → 2 H2O + 2 Trans-2-Methylbut-2-enoyl-CoA  (cytosol)
Subsystem: Lipids

1. Acetoin dehydrogenase, EC 1.1.1.303
   Nicotinamide adenine dinucleotide + R Acetoin → H+ + Nicotinamide adenine dinucleotide - reduced + Diacetyl  (cytosol)
   Genes: B140_RS0104515
2. HCO3 equilibration reaction, EC 4.2.1.1
   CO2 + H2O ⇌ H+ + Bicarbonate  (cytosol)
   Genes: B140_RS0103500 (can also be spontaneous)
Subsystem: Butanoate metabolism

1. Adenylate kinase (Inorganic triphosphate), EC 2.7.4.3
   AMP + Inorganic triphosphate ⇌ ADP + Diphosphate  (cytosol)
   Genes: B140_RS0105575
2. CTP synthase  NH3, EC 6.3.4.2
   ATP + Ammonium + UTP → ADP + CTP + 2 H+ + Phosphate  (cytosol)
   Genes: B140_RS0108660
Subsystem: Nucleotide Metabolism

1. 4 amino 5 hydroxymethyl 2 methylpyrimidine synthetase
   5-amino-1-(5-phospho-D-ribosyl)imidazole + 2 H+ → 4-Amino-5-hydroxymethyl-2-methylpyrimidine + Glycolaldehyde + Phosphate  (cytosol)
Subsystem: Thiamine metabolism

1. Phosphoribosylaminoimidazole carboxylase, EC 4.1.1.21
   5-amino-1-(5-phospho-D-ribosyl)imidazole + CO2 ⇌ 5-amino-1-(5-phospho-D-ribosyl)imidazole-4-carboxylate + H+  (cytosol)
   Genes: (purE and B140_RS12115) or (B140_RS0106200 and B140_RS12115)
Subsystem: IMP Biosynthesis

1. S-adenosylmethione:2-demthylmenaquinone methyltransferase (menaquinone 8)
   2-Demethylmenaquinone 8 + S-Adenosyl-L-methionine + H+ → S-Adenosyl-L-homocysteine + Menaquinol 8  (cytosol)
   Genes: B140_RS0110255
Subsystem: Ubiquinone Biosynthesis

1. Betaine-aldehyde dehydrogenase, EC 1.2.1.8
   Betaine aldehyde + H2O + Nicotinamide adenine dinucleotide → Glycine betaine + 2 H+ + Nicotinamide adenine dinucleotide - reduced  (cytosol)
   Genes: B140_RS0107655
2. Glycine-cleavage complex, EC 1.4.4.2
   Glycine + H+ + Lipoylprotein → CO2 + S Aminomethyldihydrolipoylprotein  (cytosol)
   Genes: WP_018117559.1
Subsystem: Glycine, serine and threonine metabolism

1. Betaine-aldehyde dehydrogenase, EC 1.2.1.8
   Betaine aldehyde + H2O + Nicotinamide adenine dinucleotide phosphate → Glycine betaine + 2 H+ + Nicotinamide adenine dinucleotide phosphate - reduced  (cytosol)
   Genes: B140_RS0107655
Subsystem: Alternate Carbon and Nitrogen source, Amines and Polyamines Metabolism

1. Choline dehydrogenase, EC 1.1.1.1
   Choline + Nicotinamide adenine dinucleotide → Betaine aldehyde + H+ + Nicotinamide adenine dinucleotide - reduced  (cytosol)
   Genes: B140_RS0107660
Subsystem: Other Amino Acid Metabolism

1. Cyanate transport via proton symport
   Cyanate [extracellular space] + H+ [extracellular space] → Cyanate [cytosol] + H+ [cytosol]
   Genes: B140_RS0109370
Subsystem: Putative Transporters

1. Menauinol oxidase  72 protons
   4 H+ [cytosol] + 0.5 O2 [cytosol] + Menaquinol 7 [cytosol] → H2O [cytosol] + 4 H+ [extracellular space] + Menaquinone 7 [cytosol]
2. NADH dehydrogenase  Menaquinone 7  no proton
   H+ + Nicotinamide adenine dinucleotide - reduced + Menaquinone 7 → Nicotinamide adenine dinucleotide + Menaquinol 7  (cytosol)
   Genes: B140_RS0108505
Subsystem: Membrane bioenergetics

1. DCTP deaminase, EC 3.5.4.13
   CTP + H+ + H2O → Ammonium + UTP  (cytosol)
   Genes: dcd
Subsystem: Pyrimidine metabolism

1. 2-dehydro-3-deoxy-D-gluconate transport via proton symport, reversible
   2-Dehydro-3-deoxy-D-gluconate [extracellular space] + H+ [extracellular space] ⇌ 2-Dehydro-3-deoxy-D-gluconate [cytosol] + H+ [cytosol]
Subsystem: Secondary transporters

1. Dihydroneopterin aldolase
   Dihydroneopterin → Glycolaldehyde + 2 Amino 4 hydroxy 6 hydroxymethyl 7 8 dihydropteridine  (cytosol)
2. PABB, EC 2.6.1.85
   Chorismate + Ammonium → 4-amino-4-deoxychorismate + H2O  (cytosol)
   Genes: WP_026165961.1
Subsystem: Folate biosynthesis

1. DHORD3, EC 1.3.3.1
   (S)-Dihydroorotate + Menaquinone 6 ⇌ Orotate + Menaquinol 6  (cytosol)
   Genes: B140_RS0108300
Subsystem: UTP/CTP de novo Synthesis

1. GTP cyclohydrolase II
   GTP + 3 H2O → Formate + 2 H+ + Diphosphate + 2 5 Diamino 6 hydroxy 4 5 phosphoribosylamino pyrimidine  (cytosol)
   Genes: B140_RS0108030 or WP_083912219.1
2. Diaminohydroxyphosphoribosylaminopyrimidine deaminase
   H+ + H2O + 2 5 Diamino 6 hydroxy 4 5 phosphoribosylamino pyrimidine → 5-Amino-6-(5'-phosphoribosylamino)uracil + Ammonium  (cytosol)
   Genes: ribD
Subsystem: Riboflavin metabolism

1. Fatty acid  CoA ligase  tetradecanoate
   ATP + Coenzyme A + Tetradecanoate (n-C14:0) → AMP + Diphosphate + Tetradecanoyl-CoA (n-C14:0CoA)  (cytosol)
   Genes: B140_RS0102110 or B140_RS0109940
Subsystem: Fatty Acid Degradation

1. FADOX
   Flavin adenine dinucleotide reduced + Menaquinone 6 → Flavin adenine dinucleotide oxidized + Menaquinol 6  (cytosol)
Subsystem: Respiratory chain

1. Fatty acid synthase  n C120, EC 2.3.1.85
   Decanoate (n-C10:0) + 3 H+ + Malonyl-CoA + 2 Nicotinamide adenine dinucleotide phosphate - reduced → CO2 + Coenzyme A + Dodecanoate (n-C12:0) + H2O + 2 Nicotinamide adenine dinucleotide phosphate  (cytosol)
Subsystem: Fatty Acid Metabolism

1. Fumarate reductase / succinate dehydrogenase (irreversible) (periplasmic, membrane potential dissipating)
   Menaquinone 8 [cytosol] + Succinate [cytosol] + 2 H+ [periplasm] → Fumarate [cytosol] + 2 H+ [cytosol] + Menaquinol 8 [cytosol]
   Genes: B140_RS0109880 and B140_RS0109885 and B140_RS0109875
Subsystem: Central Metabolism

1. Glycine cleavage complex, EC 2.1.2.10
   5,6,7,8-Tetrahydrofolate + S Aminomethyldihydrolipoylprotein → 5,10-Methylenetetrahydrofolate + Ammonium + Dihydrolipolprotein  (cytosol)
   Genes: gcvT
Subsystem: One carbon pool by folate

1. Glutaminase, EC 6.3.5.5
   L-Glutamine + H2O → L-Glutamate + Ammonium  (cytosol)
   Genes: WP_026165961.1
2. Glutamate dehydrogenase (NADP), EC 1.4.1.4
   L-Glutamate + H2O + Nicotinamide adenine dinucleotide phosphate ⇌ 2-Oxoglutarate + H+ + Nicotinamide adenine dinucleotide phosphate - reduced + Ammonium  (cytosol)
   Genes: gdhA
Subsystem: Glutamate metabolism

1. Glycerate kinase, EC 2.7.1.31
   ATP + (R)-Glycerate → 3-Phospho-D-glycerate + ADP + H+  (cytosol)
   Genes: WP_083912181.1
Subsystem: Glyoxylate Metabolism

1. Glycolate oxidase, EC 1.1.3.15
   Glycolate + O2 → Glyoxylate + Hydrogen peroxide  (cytosol)
   Genes: B140_RS0101890
Subsystem: Glyoxylate and dicarboxylate metabolism

1. Glutathione hydralase (periplasmic), EC 3.4.19, 3.4.19.13
   Reduced glutathione + H2O → Cys-Gly + L-Glutamate  (cytosol)
Subsystem: Glutathione metabolism

1. HSDx, EC 1.1.1.3
   L-Homoserine + Nicotinamide adenine dinucleotide ⇌ L-Aspartate 4-semialdehyde + H+ + Nicotinamide adenine dinucleotide - reduced  (cytosol)
   Genes: B140_RS0107225
Subsystem: Glycine, serine, alanine, and threonine metabolism

1. Ferredoxin NADPH linked hydrogenase
   2 H2 + Nicotinamide adenine dinucleotide phosphate + Ferredoxin (oxidized form 4:2) ⇌ 3 H+ + Nicotinamide adenine dinucleotide phosphate - reduced + Ferredoxin (reduced form 4:2)  (cytosol)
Subsystem: Energy Metabolism

1. Potassium transport out via proton antiport
   Potassium [cytosol] + H+ [extracellular space] → H+ [cytosol] + Potassium [extracellular space]
   Genes: B140_RS0103320 or B140_RS0103325 or B140_RS0103330
Subsystem: Channel-type facilitator

1. Alpha glucosidase, EC 3.2.1.20
   H2O + Maltose → 2 D-Glucose  (cytosol)
   Genes: B140_RS0105800
Subsystem: Starch and sucrose metabolism

1. Mannose 1 phosphate guanylyltransferase, EC 2.7.7.13
   GTP + H+ + D-Mannose 1-phosphate → GDP-D-mannose + Diphosphate  (cytosol)
   Genes: manB
Subsystem: Fructose and mannose metabolism

1. Myo Inositol 1 phosphate synthase, EC 5.5.1.4
   D-Glucose 6-phosphate → 1D-myo-Inositol 1-phosphate  (cytosol)
   Genes: B140_RS0104185
Subsystem: Inositol phosphate metabolism

1. NAPRTase, EC 2.4.2.11
   H+ + Nicotinate + 5-Phospho-alpha-D-ribose 1-diphosphate → Nicotinate D-ribonucleotide + Diphosphate  (cytosol)
   Genes: B140_RS0110660
Subsystem: Nicotinate and nicotinamide metabolism

1. Ammomnium proton dissociation
   H+ + Ammonia ⇌ Ammonium  (cytosol)
   Genes: none (spontaneous)
Subsystem: Other

1. Nucleoside-triphosphatase (ATP), EC 3.6.4.9
   ATP + H2O → ADP + H+ + Phosphate  (cytosol)
   Genes: rsgA or arc or dnaK
2. ATP maintenance requirement, EC 3.6.1.15, 3.6.1.3, 3.6.1.5
   ATP + H2O → ADP + H+ + Phosphate  (cytosol)
   Genes: none (spontaneous)
Subsystem: Biomass and maintenance functions

1. Pyruvate dehydrogenase (lipoamide), EC 1.2.4.1
   H+ + Pyruvate + Lipoamide → CO2 + S-Acetyldihydrolipoamide  (cytosol)
   Genes: lpdA
2. Pyruvate dehydrogenase (dihydrolipoamide) reversible, EC 2.3.1.12
   Coenzyme A + S-Acetyldihydrolipoamide ⇌ Acetyl-CoA + Dihydrolipoamide  (cytosol)
Subsystem: Gluconeogenesis

1. Polyphosphate kinase
   ATP + Diphosphate → ADP + Inorganic triphosphate  (cytosol)
   Genes: ppk2
2. Polyphosphate kinase
   ATP + Phosphate → ADP + Diphosphate  (cytosol)
   Genes: ppk2
Subsystem: Respiration

1. 4'-Phosphopantothenate:L-cysteine ligase, EC 6.3.2.5
   D-4'-Phosphopantothenate + ATP + L-Cysteine → N-((R)-4-Phosphopantothenoyl)-L-cysteine + AMP + H+ + Diphosphate  (cytosol)
   Genes: coaBC
Subsystem: CoA Biosynthesis

1. Sulfate adenylyltransferase, EC 2.7.7.4
   ATP + H+ + Sulfate → Adenosine 5'-phosphosulfate + Diphosphate  (cytosol)
   Genes: cysD and B140_RS0102940
Subsystem: Nucleotides

1. SHCHCS
   Isochorismate + Succinic semialdehyde → 2-Succinyl-6-hydroxy-2,4-cyclohexadiene-1-carboxylate + Pyruvate  (cytosol)
   Genes: menD
2. SHCHF2
   Fe2+ + Sirohydrochlorin 2 → 2 H+ + Siroheme  (cytosol)
   Genes: cobA
Subsystem: Cofactor Metabolism

1. Succinate:fumarate antiporter
   Succinate [cytosol] + Fumarate [extracellular space] ⇌ Fumarate [cytosol] + Succinate [extracellular space]
   Genes: B140_RS0108350
Subsystem: FUM transport

1. Hydrogen peroxide reductase (thioredoxin), EC 1.11.1.16
   Hydrogen peroxide + Reduced thioredoxin → 2 H2O + Oxidized thioredoxin  (cytosol)
   Genes: WP_018118080.1 and bcp
Subsystem: Cofactor and Prosthetic Group Metabolism

1. Tryptophan transaminase, EC 2.6.1.27
   2-Oxoglutarate + L-Tryptophan ⇌ L-Glutamate + Indolepyruvate  (cytosol)
   Genes: B140_RS0102260
Subsystem: Tryptophan metabolism

1. Urease, EC 3.5.1.5
   2 H+ + H2O + Urea → CO2 + 2 Ammonium  (cytosol)
   Genes: B140_RS0110065 and ureC and ureE and B140_RS0110080 and ureG and B140_RS0110090 and B140_RS0110060
Subsystem: UREA CYCLE